Glutathione metabolism in Streptococcus agalactiae GB00548
Subsystem of AGORA2 Streptococcus agalactiae GB00548, a genome-scale metabolic model of Streptococcus agalactiae GB00548, version 2.01. It holds 5 reactions and 7 genes.

- L-cysteinylglycine + H2O -> L-cysteine + Glycine in the cytosol. Alanyl Aminopeptidase (Cys-Gly) (EC 3.4.11.1, 3.4.11.2, 3.4.11.23, 3.4.13.-, 3.4.13.18), encoded by (SAG0327_RS112205 or QOR44_RS04050 [WP_000631567.1]) or SAG0327_RS114205 or SAG0327_RS119875. Rhea 28786; KEGG R00899; MetaNetX MNXR95828.
- ATP + L-cysteine + L-glutamate -> ADP + gamma-L-Glutamyl-L-cysteine + H+ + phosphate in the cytosol. Gamma-Glutamylcysteine Synthetase (EC 6.3.2.2), encoded by SAG0327_RS113645. Rhea 13288; KEGG R00894; MetaNetX MNXR100074.
- ATP + gamma-L-Glutamyl-L-cysteine + Glycine -> ADP + Reduced glutathione + H+ + phosphate in the cytosol. Glutathione Synthetase (EC 6.3.2.3), encoded by SAG0327_RS113645. Rhea 13560; KEGG R00497; MetaNetX MNXR100450.
- 2 Reduced glutathione + NADP+ <-> Oxidized glutathione + H+ + NADPH in the cytosol. glutathione disulfide reductase (EC 1.8.1.7), encoded by SAG0327_RS115715. MetaNetX MNXR2826.
- N1,N8-Bis(glutathionyl)spermidine + Hydroperoxide <-> H2O + ROH + Trypanothione disulfide in the cytosol. trypanothione:hydroperoxide oxidoreductase, encoded by ahpC [WP_000060538.1].